Riboflavin metabolism - Xanthomonas sp. SI
KEGG pathway xai00740
Organism: Xanthomonas sp. SI (Prokaryotes > Bacteria > other Gammaproteobacteria > Xanthomonas)
Genes are placed on KEGG's reference pathway by orthology. The organism may not use every step.
Only part of this genome's gene assignments is listed here.
Class: Metabolism > Metabolism of cofactors and vitamins

Riboflavin biosynthesis, plants and bacteria, GTP => riboflavin/FMN/FAD (module M00125, complete in this genome):
1. GTP => 2,5-Diamino-6-(5-phospho-D-ribosylamino)pyrimidin-4(3H)-one. GTP + 4 H2O <=> Formate + 2,5-Diamino-6-(5-phospho-D-ribosylamino)pyrimidin-4(3H)-one + 2 Orthophosphate (R00425, EC 3.5.4.25). Catalysed by GTP cyclohydrolase II: HEP75_00592; 3,4-dihydroxy 2-butanone 4-phosphate synthase / GTP cyclohydrolase II: HEP75_03510.
2. 2,5-Diamino-6-(5-phospho-D-ribosylamino)pyrimidin-4(3H)-one => 5-Amino-6-(5'-phosphoribosylamino)uracil. 2,5-Diamino-6-(5-phospho-D-ribosylamino)pyrimidin-4(3H)-one + H2O <=> 5-Amino-6-(5'-phosphoribosylamino)uracil + Ammonia (R03459, EC 3.5.4.26). Catalysed by diaminohydroxyphosphoribosylaminopyrimidine deaminase / 5-amino-6-(5-phosphoribosylamino)uracil reductase: HEP75_03512.
3. 5-Amino-6-(5'-phosphoribosylamino)uracil => 5-Amino-6-(5'-phospho-D-ribitylamino)uracil. 5-Amino-6-(5'-phospho-D-ribitylamino)uracil + NADP+ <=> 5-Amino-6-(5'-phosphoribosylamino)uracil + NADPH + H+ (R03458, EC 1.1.1.193). Catalysed by diaminohydroxyphosphoribosylaminopyrimidine deaminase / 5-amino-6-(5-phosphoribosylamino)uracil reductase: HEP75_03512.
4. 5-Amino-6-(5'-phospho-D-ribitylamino)uracil => 5-Amino-6-(1-D-ribitylamino)uracil. 5-Amino-6-(5'-phospho-D-ribitylamino)uracil + H2O <=> 5-Amino-6-(1-D-ribitylamino)uracil + Orthophosphate (R07280, EC 3.1.3.104). Catalysed by FMN hydrolase / 5-amino-6-(5-phospho-D-ribitylamino)uracil phosphatase: HEP75_04018.
5. New starting compound: D-Ribulose 5-phosphate => L-3,4-Dihydroxybutan-2-one 4-phosphate. D-Ribulose 5-phosphate <=> L-3,4-Dihydroxybutan-2-one 4-phosphate + Formate (R07281, EC 4.1.99.12). Catalysed by 3,4-dihydroxy 2-butanone 4-phosphate synthase / GTP cyclohydrolase II: HEP75_03510.
6. 5-Amino-6-(1-D-ribitylamino)uracil + L-3,4-Dihydroxybutan-2-one 4-phosphate => 6,7-Dimethyl-8-(D-ribityl)lumazine. 5-Amino-6-(1-D-ribitylamino)uracil + L-3,4-Dihydroxybutan-2-one 4-phosphate <=> 6,7-Dimethyl-8-(D-ribityl)lumazine + 2 H2O + Orthophosphate (R04457, EC 2.5.1.78). Catalysed by 6,7-dimethyl-8-ribityllumazine synthase: HEP75_03509.
7. 6,7-Dimethyl-8-(D-ribityl)lumazine => Riboflavin. 2 6,7-Dimethyl-8-(D-ribityl)lumazine <=> Riboflavin + 5-Amino-6-(1-D-ribitylamino)uracil (R00066, EC 2.5.1.9). Catalysed by riboflavin synthase: HEP75_03511.
8. Riboflavin => FMN. ATP + Riboflavin <=> ADP + FMN (R00549, EC 2.7.1.26). Catalysed by riboflavin kinase / FMN adenylyltransferase: HEP75_02973.
9. FMN => FAD. ATP + FMN <=> Diphosphate + FAD (R00161, EC 2.7.7.2). Catalysed by riboflavin kinase / FMN adenylyltransferase: HEP75_02973.

Further reactions:
  FMN => Riboflavin. FMN + H2O <=> Riboflavin + Orthophosphate (R00548, EC 3.1.3.102, 3.1.3.2). Catalysed by 4-phytase / acid phosphatase: HEP75_00752, HEP75_02946, HEP75_03945; acid phosphatase (class A): HEP75_00111; FMN hydrolase / 5-amino-6-(5-phospho-D-ribitylamino)uracil phosphatase: HEP75_04018.
  Dimethylallyl diphosphate => Dimethylallyl phosphate. Dimethylallyl diphosphate + H2O <=> Dimethylallyl phosphate + Orthophosphate (R12896, EC 3.6.1.-). Catalysed by ADP-ribose diphosphatase: HEP75_03336.

Modules complete in this genome:
  Riboflavin biosynthesis, plants and bacteria, GTP => riboflavin/FMN/FAD (M00125)
